Purine and Pyrimidine Biosynthesis in Escherichia coli (genome 562.50211)
Subsystem of BiGGr 562_50211, a genome-scale metabolic model of Escherichia coli (genome 562.50211). It holds 26 reactions and 21 genes.
The model file names no subsystems; reactions are grouped by the subsystem or pathway that their identifiers have in BiGG, VMH, KEGG or MetaCyc, so a group may be only a fragment of its pathway.

reaction | equation | compartment | EC | gene rule | PMID
DHORTS: dihydroorotase | (S)-dihydroorotate + H2O <-> N-carbamoyl-L-aspartate(2-) + hydron | cytosol | 3.5.2.3 | EGPMNBGA_01603 | -
OMPDC: orotidine-5'-phosphate decarboxylase | hydron + orotidine 5'-phosphate(3-) -> CO2 + uridine 5'-monophosphate(2-) | cytosol | 4.1.1.23 | EGPMNBGA_01398 | -
GMPR: GMP reductase | guanosine 5'-monophosphate(2-) + 2 hydron + NADPH(4-) -> IMP(2-) + NADP(3-) + ammonium | cytosol | 1.7.1.7 | EGPMNBGA_02637 | -
IMPC: IMP cyclohydrolase | H2O + IMP(2-) <-> 5-formamido-1-(5-phospho-D-ribosyl)imidazole-4-carboxamide(2-) | cytosol | 2.1.2.3, 3.5.4.10 | EGPMNBGA_03163 | -
AICART: phosphoribosylaminoimidazolecarboxamide formyltransferase | (6R)-10-formyltetrahydrofolate(2-) + 5-amino-1-(5-phospho-D-ribosyl)imidazole-4-carboxamide(2-) <-> 5-formamido-1-(5-phospho-D-ribosyl)imidazole-4-carboxamide(2-) + (6S)-5,6,7,8-tetrahydrofolate(2-) | cytosol | 2.1.2.3 | EGPMNBGA_03163 | -
GARFT: phosphoribosylglycinamide formyltransferase | (6R)-10-formyltetrahydrofolate(2-) + N(1)-(5-phospho-beta-D-ribosyl)glycinamide(1-) <-> N(2)-formyl-N(1)-(5-phospho-beta-D-ribosyl)glycinamide(2-) + hydron + (6S)-5,6,7,8-tetrahydrofolate(2-) | cytosol | 2.1.2.2 | EGPMNBGA_00140 | -
PRFGS: phosphoribosylformylglycinamidine synthase | ATP(4-) + N(2)-formyl-N(1)-(5-phospho-beta-D-ribosyl)glycinamide(2-) + L-glutamine + H2O -> ADP(3-) + 2-formamido-N(1)-(5-O-phosphonato-beta-D-ribosyl)acetamidine + L-glutamate(1-) + hydron + phosphate | cytosol | 6.3.5.3 | EGPMNBGA_00079 | -
PRAGSr: phosphoribosylglycinamide synthase | ATP(4-) + glycine + 5-phospho-beta-D-ribosylaminium(1-) <-> ADP(3-) + N(1)-(5-phospho-beta-D-ribosyl)glycinamide(1-) + hydron + phosphate | cytosol | 6.3.4.13 | EGPMNBGA_03164 | -
GART: GAR transformylase-T | ATP(4-) + formate + N(1)-(5-phospho-beta-D-ribosyl)glycinamide(1-) -> ADP(3-) + N(2)-formyl-N(1)-(5-phospho-beta-D-ribosyl)glycinamide(2-) + hydron + phosphate | cytosol | 2.1.2, 2.1.2.- | EGPMNBGA_00868 | -
IMPD: IMP dehydrogenase | H2O + IMP(2-) + NAD(1-) -> hydron + NADH(2-) + 5'-xanthylate(2-) | cytosol | 1.1.1.205 | EGPMNBGA_00131 | -
GMPS2: GMP synthase | ATP(4-) + L-glutamine + H2O + 5'-xanthylate(2-) -> adenosine 5'-monophosphate(2-) + L-glutamate(1-) + guanosine 5'-monophosphate(2-) + 2 hydron + diphosphate(3-) | cytosol | 6.3.5.2 | EGPMNBGA_00132 | -
ADSL1r: adenylsuccinate lyase | N(6)-(1,2-dicarboxylatoethyl)-AMP(4-) <-> adenosine 5'-monophosphate(2-) + fumarate(2-) | cytosol | 4.3.2.2 | EGPMNBGA_01532 | -
ADSL2r: adenylosuccinate lyase | SAICAR(4-) <-> 5-amino-1-(5-phospho-D-ribosyl)imidazole-4-carboxamide(2-) + fumarate(2-) | cytosol | 4.3.2.2 | EGPMNBGA_01532 | -
DHORDfum: Fumarate dependent DHORD | (S)-dihydroorotate + fumarate(2-) -> orotate + succinate(2-) | cytosol | 1.3.98.1 | - | -
ORPT: orotate phosphoribosyltransferase | orotidine 5'-phosphate(3-) + diphosphate(3-) <-> orotate + 5-O-phosphonato-alpha-D-ribofuranosyl diphosphate(5-) | cytosol | 2.4.2.10 | EGPMNBGA_03594 | -
GLUPRT: glutamine phosphoribosyldiphosphate amidotransferase | L-glutamine + H2O + 5-O-phosphonato-alpha-D-ribofuranosyl diphosphate(5-) -> L-glutamate(1-) + diphosphate(3-) + 5-phospho-beta-D-ribosylaminium(1-) | cytosol | 2.4.2.14 | EGPMNBGA_00295 | -
GMPS: GMP synthase | ATP(4-) + ammonium + 5'-xanthylate(2-) -> adenosine 5'-monophosphate(2-) + guanosine 5'-monophosphate(2-) + 2 hydron + diphosphate(3-) | cytosol | 6.3.5.2 | EGPMNBGA_00132 | -
ADSS: adenylosuccinate synthase | L-aspartate(1-) + GTP(4-) + IMP(2-) -> N(6)-(1,2-dicarboxylatoethyl)-AMP(4-) + GDP(3-) + 2 hydron + phosphate | cytosol | 6.3.4.4 | EGPMNBGA_02987 | -
DHORD5: dihydroorotic acid (menaquinone-8) | (S)-dihydroorotate + menaquinone-8 -> menaquinol-8 + orotate | cytosol | - | EGPMNBGA_01709 | -
AIRC3: phosphoribosylaminoimidazole carboxylase (mutase rxn) | 5-amino-1-(5-phosphonato-D-ribosyl)imidazole-4-carboxylate <-> 5-carboxylatoamino-1-(5-O-phosphonato-D-ribosyl)imidazole(3-) | cytosol | 5.4.99.18 | EGPMNBGA_02176 | -
DHORD2: dihydoorotic acid dehydrogenase (quinone8) | (S)-dihydroorotate + ubiquinone-8 -> orotate + ubiquinol-8 | cytosol | - | EGPMNBGA_01709 | -
CTPS2: CTP synthase (glutamine) | ATP(4-) + L-glutamine + H2O + UTP(4-) -> ADP(3-) + CTP(4-) + L-glutamate(1-) + 2 hydron + phosphate | cytosol | 6.3.4.2 | EGPMNBGA_04683 | -
PRASCSi: phosphoribosylaminoimidazolesuccinocarboxamide synthase | 5-amino-1-(5-phosphonato-D-ribosyl)imidazole-4-carboxylate + L-aspartate(1-) + ATP(4-) -> SAICAR(4-) + ADP(3-) + hydron + phosphate | cytosol | 6.3.2.6 | EGPMNBGA_00153 | -
YUMPS: yUMP synthetase | D-ribofuranose 5-phosphate(2-) + uracil <-> H2O + pseudouridine 5'-phosphate(2-) | cytosol | - | EGPMNBGA_00438 | -
PSURIK: pseudouridine kinase | ATP(4-) + pseudouridine -> ADP(3-) + hydron + pseudouridine 5'-phosphate(2-) | cytosol | - | EGPMNBGA_00437 | -
PNSPA: Purine Nucleoside Phorphoramidase | N(epsilon)-(5'-guanylyl)-N(alpha)-acetyl-L-lysine methyl ester(1-) + H2O -> guanosine 5'-monophosphate(2-) + N(alpha)-acetyl-L-lysine methyl ester(1+) | cytosol | - | EGPMNBGA_01560 | -

Genes: EGPMNBGA_01603, EGPMNBGA_01398, EGPMNBGA_01709, EGPMNBGA_03594, EGPMNBGA_03163, EGPMNBGA_00131, EGPMNBGA_02176, EGPMNBGA_01532, EGPMNBGA_04683, EGPMNBGA_02987, EGPMNBGA_00132, EGPMNBGA_00868, EGPMNBGA_00295, EGPMNBGA_02637, EGPMNBGA_00140, EGPMNBGA_03164, EGPMNBGA_00079, EGPMNBGA_00153, EGPMNBGA_00438, EGPMNBGA_00437, EGPMNBGA_01560